Cardiolipin Biosynthesis CL(i-13:0/i-14:0/i-21:0/i-13:0) (SMP0057815, PW058740)

Organism: Homo sapiens
Category: Disease

Summary
Cardiolipin (CL) is an important component of the inner mitochondrial membrane where it constitutes about 20% of the total lipid composition. It is essential for the optimal function of numerous enzymes that are involved in mitochondrial energy metabolism. (Wikipedia) Cardiolipin biosynthesis occurs mainly in the mitochondria, but there also exists an alternative synthesis route for CDP-diacylglycerol that takes place in the endoplasmic reticulum. This second route may supplement this pathway. All membrane-localized enzymes are coloured dark green in the image. First, dihydroxyacetone phosphate (or glycerone phosphate) from glycolysis is used by the cytosolic enzyme glycerol-3-phosphate dehydrogenase [NAD(+)] to synthesize sn-glycerol 3-phosphate. Second, the mitochondrial outer membrane enzyme glycerol-3-phosphate acyltransferase esterifies an acyl-group to the sn-1 position of sn-glycerol 3-phosphate to form 1-acyl-sn-glycerol 3-phosphate (lysophosphatidic acid or LPA). Third, the enzyme 1-acyl-sn-glycerol-3-phosphate acyltransferase converts LPA into phosphatidic acid (PA or 1,2-diacyl-sn-glycerol 3-phosphate) by esterifying an acyl-group to the sn-2 position of the glycerol backbone. PA is then transferred to the inner mitochondrial membrane to continue cardiolipin synthesis. Fourth, magnesium-dependent phosphatidate cytidylyltransferase catalyzes the conversion of PA into CDP-diacylglycerol. Fifth, CDP-diacylglycerol--glycerol-3-phosphate 3-phosphatidyltransferase synthesizes phosphatidylglycerophosphate (PGP). Sixth, phosphatidylglycerophosphatase and protein-tyrosine phosphatase dephosphorylates PGP to form phosphatidylglycerol (PG). Last, cardiolipin synthase catalyzes the synthesis of cardiolipin by transferring a phosphatidyl group from a second CDP-diacylglycerol to PG. It requires a divalent metal cation cofactor. Newly synthesized cardiolipins undergo remodeling, a process carried out by the enzyme tafazzin. A mutated tafazzin gene disrupts this post-synthetic remodeling and causes Barth syndrome (BTHS), an X-linked human disease (PMID: 16973164). BTHS patients seem to lack acyl specificity and consequently, many potential cardiolipin species can exist (PMID: 16226238).

Steps
1. NADH + Dihydroxyacetone phosphate + Hydrogen Ion => NAD + Glycerol 3-phosphate; catalysed by Glycerol-3-phosphate dehydrogenase [NAD(+)], cytoplasmic (GPD1)
2. Isotridecanoyl-CoA + Glycerol 3-phosphate => Coenzyme A + LPA(i-13:0/0:0); catalysed by Glycerol-3-phosphate acyltransferase 1, mitochondrial (GPAM)
3. LPA(i-13:0/0:0) + Isotetradecanoyl-CoA => Coenzyme A + PA(i-13:0/i-14:0); catalysed by 1-acyl-sn-glycerol-3-phosphate acyltransferase epsilon (AGPAT5)
4. Cytidine triphosphate + PA(i-13:0/i-14:0) => CDP-DG(i-13:0/i-14:0) + Pyrophosphate; catalysed by Phosphatidate cytidylyltransferase 2 (CDS2); EC 2.7.7.41
5. CDP-DG(i-13:0/i-14:0) + Glycerol 3-phosphate => Cytidine monophosphate + PGP(i-13:0/i-14:0); catalysed by CDP-diacylglycerol--glycerol-3-phosphate 3-phosphatidyltransferase, mitochondrial (PGS1); EC 2.7.8.5
6. Water + PGP(i-13:0/i-14:0) => Phosphate + PG(i-13:0/i-14:0); catalysed by Phosphatidylglycerophosphatase and protein-tyrosine phosphatase 1 (PTPMT1)
7. CDP-DG(i-21:0/i-13:0) + PG(i-13:0/i-14:0) => Cytidine monophosphate + CL(i-13:0/i-14:0/i-21:0/i-13:0); catalysed by Cardiolipin synthase (CRLS1)

Linked pathways
Glycolysis via Dihydroxyacetone phosphate

Proteins
Phosphatidate cytidylyltransferase 2 (CDS2, O95674); Cardiolipin synthase (CRLS1, Q9UJA2); CDP-diacylglycerol--glycerol-3-phosphate 3-phosphatidyltransferase, mitochondrial (PGS1, Q32NB8); Glycerol-3-phosphate acyltransferase 1, mitochondrial (GPAM, Q9HCL2); Glycerol-3-phosphate dehydrogenase [NAD(+)], cytoplasmic (GPD1, P21695); Phosphatidylglycerophosphatase and protein-tyrosine phosphatase 1 (PTPMT1, Q8WUK0); 1-acyl-sn-glycerol-3-phosphate acyltransferase epsilon (AGPAT5, Q9NUQ2)

Metabolites
CDP-DG(i-13:0/i-14:0); CDP-DG(i-21:0/i-13:0); CL(i-13:0/i-14:0/i-21:0/i-13:0); Coenzyme A; Cytidine monophosphate; Cytidine triphosphate; Dihydroxyacetone phosphate; Glycerol 3-phosphate; Hydrogen Ion; Isotetradecanoyl-CoA; Isotridecanoyl-CoA; LPA(i-13:0/0:0); NAD; NADH; PA(i-13:0/i-14:0); PG(i-13:0/i-14:0); PGP(i-13:0/i-14:0); Phosphate; Pyrophosphate; Water

References
PMID 16678169, PMID 21173190, PMID 22409430, PMID 18238778, PMID 16460752, PMID 24549054, PMID 7772607, PMID 14702039, PMID 17974005